Selenocompound metabolism in Fusobacterium necrophorum subsp. funduliforme
Subsystem of 143387.63 (emmamglass/PATHGENN), a genome-scale metabolic model of Fusobacterium necrophorum subsp. funduliforme. It holds 6 reactions and 15 genes.
The model file names no subsystems; reactions are grouped by the subsystem or pathway that their identifiers have in BiGG, VMH, KEGG or MetaCyc, so a group may be only a fragment of its pathway.
The model names genes by KEGG entries, such as goq:ACH46_10195. These are probably homologs, not this organism's own genes.

- Selenite + 3 NADPH + 4 H+ <=> Selenide + 3 H2O + 3 NADP in the cytosol. Hydrogen selenide:NADP+ oxidoreductase (EC 1.8.1.-, 1.8.1.9), encoded by goq:ACH46_10195 or git:C6V83_10585 or fnf:BSQ88_06290 or fnf:BSQ88_01455.
- Methylselenic acid + 2 NADPH + 3 H+ <=> 2 H2O + 2 NADP + Methaneselenol in the cytosol. methaneselenol:NADP+ oxidoreductase (EC 1.8.1.9), encoded by goq:ACH46_10195 or git:C6V83_10585 or fnf:BSQ88_06290 or fnf:BSQ88_01455.
- Selenomethionine + H2O <=> Methaneselenol + NH3 + 2-Oxobutyrate in the cytosol. Selenomethionine methanethiol-lyase (deaminating) (EC 4.4.1.1, 4.4.1.11), encoded by fnf:BSQ88_01005 or cbi:CLJ_B0032.
- Selenate + ATP <=> PPi + Adenylylselenate in the cytosol. ATP:selenate adenylyltransferase (EC 2.7.7.4), encoded by brk:CWS35_01960 or pmob:HG718_01310 or ckl:CKL_1795 or rop:ROP_09870 or aol:S58_11700.
- Selenocystathionine + H2O <=> NH3 + Pyruvate + Selenohomocysteine in the cytosol. Selenocystathionine L-homocysteine-lyase (deaminating) (EC 4.4.1.8), encoded by fnf:BSQ88_08490 or fnf:BSQ88_04985.
- 5-Methyltetrahydropteroyltri-L-glutamate + Selenohomocysteine <=> Tetrahydropteroyltri-L-glutamate + Selenomethionine in the cytosol. 5-methyltetrahydropteroyltri-L-glutamate:L-selenohomocysteine Se-methyltransferase (EC 2.1.1.13, 2.1.1.14), encoded by daa:AKL17_2636 or fnf:BSQ88_02340.

Genes: fnf:BSQ88_01005, cbi:CLJ_B0032, daa:AKL17_2636, fnf:BSQ88_02340, goq:ACH46_10195, git:C6V83_10585, fnf:BSQ88_06290, fnf:BSQ88_01455, brk:CWS35_01960, pmob:HG718_01310, ckl:CKL_1795, rop:ROP_09870, aol:S58_11700, fnf:BSQ88_08490, fnf:BSQ88_04985